One subsystem of GCF_964242285.1 (pascalaldo/bigg_models_data), a genome-scale metabolic model of an organism or community that the file does not name: 11 reactions.
The model file names no subsystems; reactions are grouped by the subsystem or pathway that their identifiers have in BiGG, VMH, KEGG or MetaCyc, so a group may be only a fragment of its pathway.

reaction | equation | compartment | EC | gene rule | PMID
Co transport via diffusion (extracellular to periplasm) | Carbon monoxide [extracellular space] ⇌ Carbon monoxide [periplasm] | several | - | none (spontaneous) | -
Boundary reactions, extracellular space, both ways: (2R,4S)-2-methyl-2,3,3,4-tetrahydroxytetrahydrofuran; Beta alanylL alanine; Beta alanyl beta alanine; Beta alanylL glycine; Beta alanylL leucine; Beta Alaninamide; L-Carnosine.
Boundary reactions, periplasm, both ways: Flavin adenine dinucleotide oxidized; FMN C17H19N4O9P; 3 Hydroxy 4Z decenic acid.

Subsystem: Transport, Outer Membrane